Heme synthesis in Helicobacter pylori J99
Subsystem of AGORA2 Helicobacter pylori J99, a genome-scale metabolic model of Helicobacter pylori J99, version 2.01. It holds 8 reactions and 8 genes.
Reactions are grouped by the subsystem they have in other AGORA2 strains.

reaction | equation | compartment | EC | gene rule | PMID
FCLTc: Ferrochelatase, Cytosol | Fe2+ + Protoporphyrin → 2 H+ + Protoheme | cytoplasm | - | YH61_RS07530 | -
G1SAT: glutamate-1-semialdehyde aminotransferase | L-Glutamate 1-semialdehyde ⇌ 5-Amino-4-oxopentanoate | cytoplasm | 5.4.3.8 | YH61_RS03390 | -
PPBNGS: Porphobilinogen Synthase | 2 5-Amino-4-oxopentanoate → 2 H2O + H+ + Porphobilinogen | cytoplasm | 4.2.1.24 | YH61_RS04115 | -
HMBS: Hydroxymethylbilane Synthase | H2O + 4 Porphobilinogen → Hydroxymethylbilane + 4 Ammonium | cytoplasm | 2.5.1.61, 4.3.1.8 | YH61_RS03740 | -
UPP3S: Uroporphyrinogen-Iii Synthase | Hydroxymethylbilane → H2O + Uroporphyrinogen III | cytoplasm | 4.2.1.75 | YH61_RS06745 or WP_010882611.1 | -
UPPDC1: Uroporphyrinogen Decarboxylase (Uroporphyrinogen Iii) | 4 H+ + Uroporphyrinogen III → 4 CO2 + Coproporphyrinogen III | cytoplasm | 4.1.1.37 | YH61_RS02030 | -
CPPPGO: Coproporphyrinogen Oxidase (O2 Required) | Coproporphyrinogen III + 2 H+ + O2 → 2 CO2 + 2 H2O + Protoporphyrinogen IX | cytoplasm | 1.3.3.3 | YH61_RS06735 | -
UPPDC2b: uroporphyrinogen decarboxylase (uroporphyrinogen I) | UroporphyrinogenI + 4 H+ → 4 CO2 + Coproporphyrinogen I | cytoplasm | 4.1.1.37 | YH61_RS02030 | -

Genes: YH61_RS06735, YH61_RS07530, YH61_RS03390, YH61_RS03740, YH61_RS04115, YH61_RS06745, WP_010882611.1, YH61_RS02030